Anaplerotic Reactions in an organism or community that the file does not name
Subsystem of NT5042 (franciscozorrilla/melanie_screen_GEMs), a genome-scale metabolic model of an organism or community that the file does not name. It holds 5 reactions and 6 genes.
The model file names no subsystems; reactions are grouped by the subsystem or pathway that their identifiers have in BiGG, VMH, KEGG or MetaCyc, so a group may be only a fragment of its pathway.

- L-Malate + NAD+ → CO2 + NADH + Pyruvate in the cytosol. Malic enzyme (NAD) (EC 1.1.1.39), encoded by NC_014334_2_2625 or NC_014334_2_631.
- L-Malate + NADP+ → CO2 + NADPH + Pyruvate in the cytosol. Malic enzyme (NADP) (EC 1.1.1.40), encoded by NC_014334_2_2625.
- H2O + Diphosphate → H+ + 2 Phosphate in the cytosol. Inorganic diphosphatase (EC 3.6.1.1), encoded by NC_014334_2_1271 or NC_014334_2_2354 or NC_014334_2_668.
- H2O + Inorganic triphosphate → H+ + Phosphate + Diphosphate in the cytosol. Inorganic triphosphatase (EC 3.6.1.25), encoded by NC_014334_2_2354.
- ATP + Oxaloacetate → ADP + CO2 + Phosphoenolpyruvate in the cytosol. Phosphoenolpyruvate carboxykinase (EC 4.1.1.49), encoded by NC_014334_2_1659.

Genes: NC_014334_2_2625, NC_014334_2_631, NC_014334_2_1271, NC_014334_2_2354, NC_014334_2_668, NC_014334_2_1659